One subsystem of GCA_900537995.1 (dienerlab/2026_strain_course), a genome-scale metabolic model of an organism or community that the file does not name: 76 reactions and 4 genes.

- H+ + NADH + (2E)-Dodecenoyl-[acp] → NAD + Dodecanoyl-ACP in the cytosol. Dodecanoyl-[acyl-carrier protein]:malonyl-CoA C-acyltransferase(decarboxylating, oxoacyl- and enoyl-reducing) (EC 1.3.1.9), encoded by LR027880_1_310.
- H+ + Dodecanoyl-ACP + Malonyl-acyl-carrierprotein- → CO2 + 3-oxotetradecanoyl-acp + ACP in the cytosol. dodecanoyl-[acyl-carrier-protein]:malonyl-[acyl-carrier-protein] C-acyltransferase (decarboxylating) (EC 2.3.1.179, 2.3.1.41), encoded by LR027880_1_312 or LR027880_1_313 or LR027880_1_316.
- NADP + HMA ⇌ H+ + NADPH + 3-oxotetradecanoyl-acp in the cytosol. (3R)-3-Hydroxytetradecanoyl-[acyl-carrier-protein]:NADP+ oxidoreductase (EC 1.1.1.100), encoded by LR027880_1_312.
- (R)-3-Hydroxybutanoyl-[acyl-carrier protein] → H2O + But-2-enoyl-[acyl-carrier protein] in the cytosol. (3R)-3-Hydroxybutanoyl-[acyl-carrier-protein] hydro-lyase (EC 4.2.1.59), no gene assigned.
- H+ + NADH + But-2-enoyl-[acyl-carrier protein] → NAD + Butyryl-ACP in the cytosol. Butyryl-[acyl-carrier protein]:malonyl-CoA C-acyltransferase(decarboxylating, oxoacyl- and enoyl-reducing) (EC 1.3.1.9), encoded by LR027880_1_310.
- H+ + Butyryl-ACP + Malonyl-acyl-carrierprotein- → CO2 + 3-Oxohexanoyl-[acp] + ACP in the cytosol. butyryl-[acyl-carrier protein]:malonyl-[acyl-carrier-protein] C-acyltransferase (decarboxylating) (EC 2.3.1.179, 2.3.1.41), encoded by LR027880_1_312 or LR027880_1_313 or LR027880_1_316.
- NADP + D-3-Hydroxyhexanoyl-[acp] ⇌ H+ + NADPH + 3-Oxohexanoyl-[acp] in the cytosol. (3R)-3-Hydroxyhexanoyl-[acyl-carrier-protein]:NADP+ oxidoreductase (EC 1.1.1.100), encoded by LR027880_1_312.
- (R)-3-Hydroxyacyl-[acyl-carrier protein] ⇌ H2O + But-2-enoyl-[acyl-carrier protein] in the cytosol. 3-hydroxyacyl-[acyl-carrier-protein] dehydratase (n-C4:0) (EC 4.2.1.59), no gene assigned.
- D-3-Hydroxyhexanoyl-[acp] ⇌ H2O + (2E)-Hexenoyl-[acp] in the cytosol. (3R)-3-Hydroxybutanoyl-[acyl-carrier-protein] hydro-lyase (EC 2.3.1.85, 2.3.1.86), encoded by LR027880_1_312.
- H+ + NADH + (2E)-Hexenoyl-[acp] → NAD + Hexanoyl-ACP in the cytosol. Hexanoyl-[acyl-carrier protein]:malonyl-CoA C-acyltransferase(decarboxylating, oxoacyl- and enoyl-reducing) (EC 1.3.1.9), encoded by LR027880_1_310.
- H+ + Hexanoyl-ACP + Malonyl-acyl-carrierprotein- → CO2 + 3-oxooctanoyl-acp + ACP in the cytosol. hexanoyl-[acyl-carrier protein]:malonyl-[acyl-carrier-protein] C-acyltransferase (decarboxylating) (EC 2.3.1.179, 2.3.1.41), encoded by LR027880_1_312 or LR027880_1_313 or LR027880_1_316.
- NADP + (R)-3-Hydroxyoctanoyl-[acyl-carrier protein] ⇌ H+ + NADPH + 3-oxooctanoyl-acp in the cytosol. (3R)-3-Hydroxyoctanoyl-[acyl-carrier-protein]:NADP+ oxidoreductase (EC 1.1.1.100), encoded by LR027880_1_312.
- R-3-hydroxypalmitoyl-acyl-carrierprotein- ⇌ H2O + (2E)-Hexadecenoyl-[acp] in the cytosol. (3R)-3-Hydroxypalmitoyl-[acyl-carrier-protein] hydro-lyase (EC 2.3.1.85, 2.3.1.86), encoded by LR027880_1_312.
- H+ + NADH + (2E)-Hexadecenoyl-[acp] → NAD + hexadecanoyl-acp in the cytosol. Hexadecanoyl-[acyl-carrier protein]:malonyl-CoA C-acyltransferase(decarboxylating, oxoacyl- and enoyl-reducing) (EC 1.3.1.9), encoded by LR027880_1_310.
- H+ + NADH + (2E)-Hexadecenoyl-[acp] → NAD + Palmitoyl-ACP in the cytosol. trans hexadecenoyl-[acp] reductase (EC 1.3.1.9), encoded by LR027880_1_310.
- H+ + Malonyl-acyl-carrierprotein- + Palmitoyl-ACP → CO2 + ACP + 3-Oxooctadecanoyl-[acyl-carrier protein] in the cytosol. 3-oxoacyl-[acyl-carrier-protein] synthase (n-C18:0) (EC 2.3.1.179, 2.3.1.41), encoded by LR027880_1_313.
- H+ + NADPH + 3-Oxooctadecanoyl-[acyl-carrier protein] ⇌ NADP + R-3-Hydroxyoctadecanoyl-acyl-carrierprotein- in the cytosol. 3-oxoacyl-[acyl-carrier-protein] reductase (n-C18:0) (EC 1.1.1.100), encoded by LR027880_1_312.
- R-3-Hydroxyoctadecanoyl-acyl-carrierprotein- → H2O + trans-octadec-2-enoyl-[acyl-carrier protein] in the cytosol. 3-hydroxyacyl-[acyl-carrier-protein] dehydratase (n-C18:0) (EC 4.2.1.59), no gene assigned.
- (R)-3-Hydroxyoctanoyl-[acyl-carrier protein] → H2O + (2E)-Octenoyl-[acp] in the cytosol. (3R)-3-Hydroxybutanoyl-[acyl-carrier-protein] hydro-lyase (EC 2.3.1.85, 2.3.1.86), encoded by LR027880_1_312.
- H+ + NADH + (2E)-Octenoyl-[acp] → NAD + Octanoyl-ACP in the cytosol. Octanoyl-[acyl-carrier protein]:malonyl-CoA C-acyltransferase(decarboxylating, oxoacyl- and enoyl-reducing) (EC 1.3.1.9), encoded by LR027880_1_310.
- H+ + Octanoyl-ACP + Malonyl-acyl-carrierprotein- → CO2 + 3-oxodecanoyl-acp + ACP in the cytosol. Octanoyl-[acyl-carrier protein]:malonyl-[acyl-carrier-protein] C-acyltransferase (decarboxylating) (EC 2.3.1.179, 2.3.1.41), encoded by LR027880_1_312 or LR027880_1_313 or LR027880_1_316.
- H+ + NADPH + 3-oxodecanoyl-acp → NADP + (R)-3-Hydroxydecanoyl-[acyl-carrier protein] in the cytosol. (3R)-3-Hydroxydecanoyl-[acyl-carrier-protein]:NADP+ oxidoreductase (EC 1.1.1.100), encoded by LR027880_1_312.
- (R)-3-Hydroxydecanoyl-[acyl-carrier protein] ⇌ H2O + (2E)-Decenoyl-[acp] in the cytosol. (3R)-3-Hydroxybutanoyl-[acyl-carrier-protein] hydro-lyase (EC 2.3.1.85, 2.3.1.86), encoded by LR027880_1_312.
- H+ + NADH + (2E)-Decenoyl-[acp] → NAD + Decanoyl-ACP in the cytosol. Decanoyl-[acyl-carrier protein]:malonyl-CoA C-acyltransferase(decarboxylating, oxoacyl- and enoyl-reducing) (EC 1.3.1.9), encoded by LR027880_1_310.
- H+ + Decanoyl-ACP + Malonyl-acyl-carrierprotein- → CO2 + 3-oxododecanoyl-acp + ACP in the cytosol. Decanoyl-[acyl-carrier protein]:malonyl-[acyl-carrier-protein] C-acyltransferase (decarboxylating) (EC 2.3.1.179, 2.3.1.41), encoded by LR027880_1_312 or LR027880_1_313 or LR027880_1_316.
- NADP + D-3-Hydroxydodecanoyl-[acp] ⇌ H+ + NADPH + 3-oxododecanoyl-acp in the cytosol. (3R)-3-Hydroxydodecanoyl-[acyl-carrier-protein]:NADP+ oxidoreductase (EC 1.1.1.100), encoded by LR027880_1_312.
- HMA ⇌ H2O + (2E)-Tetradecenoyl-[acp] in the cytosol. (3R)-3-Hydroxypalmitoyl-[acyl-carrier-protein] hydro-lyase (EC 2.3.1.85, 2.3.1.86), encoded by LR027880_1_312.
- H+ + NADH + (2E)-Tetradecenoyl-[acp] → NAD + Myristoyl-ACP in the cytosol. Tetradecanoyl-[acyl-carrier protein]:malonyl-CoA C-acyltransferase(decarboxylating, oxoacyl- and enoyl-reducing) (EC 1.3.1.9), encoded by LR027880_1_310.
- H+ + Myristoyl-ACP + Malonyl-acyl-carrierprotein- → CO2 + 3-oxohexadecanoyl-acp + ACP in the cytosol. Tetradecanoyl-[acyl-carrier protein]:malonyl-[acyl-carrier-protein] C-acyltransferase (decarboxylating) (EC 2.3.1.179, 2.3.1.41), encoded by LR027880_1_312 or LR027880_1_313 or LR027880_1_316.
- NADP + R-3-hydroxypalmitoyl-acyl-carrierprotein- ⇌ H+ + NADPH + 3-oxohexadecanoyl-acp in the cytosol. (3R)-3-Hydroxypalmitoyl-[acyl-carrier-protein]:NADP+ oxidoreductase (EC 1.1.1.100), encoded by LR027880_1_312.
- NADP + (R)-3-Hydroxybutanoyl-[acyl-carrier protein] ⇌ H+ + NADPH + Acetoacetyl-ACP in the cytosol. (3R)-3-Hydroxybutanoyl-[acyl-carrier protein]:NADP+ oxidoreductase (EC 1.1.1.100), encoded by LR027880_1_312.
- H+ + NADPH + 4-methyl-3-oxo-hexanoyl-ACP ⇌ NADP + 4-methyl-3-hydroxy-hexanoyl-ACP in the cytosol. 4-methyl-3-oxo-hexanoyl-ACP:NADP+ oxidoreductase (EC 1.1.1.100), encoded by LR027880_1_312.
- H+ + NADPH + 6-methyl-3-oxo-octanoyl-ACP ⇌ NADP + 6-methyl-3-hydroxy-octanoyl-ACP in the cytosol. 6-methyl-3-oxo-octanoyl-ACP:NADP+ oxidoreductase (EC 1.1.1.100), encoded by LR027880_1_312.
- H+ + NADPH + 8-methyl-3-oxo-decanoyl-ACP ⇌ NADP + 8-methyl-3-hydroxy-decanoyl-ACP in the cytosol. 8-methyl-3-oxo-decanoyl-ACP:NADP+ oxidoreductase (EC 1.1.1.100), encoded by LR027880_1_312.
- H+ + NADPH + 10-methyl-3-oxo-dodecanoyl-ACP ⇌ NADP + 10-methyl-3-hydroxy-dodecanoyl-ACP in the cytosol. 10-methyl-3-oxo-dodecanoyl-ACP:NADP+ oxidoreductase (EC 1.1.1.100), encoded by LR027880_1_312.
- H+ + NADPH + 12-methyl-3-oxo-tetra-decanoyl-ACP ⇌ NADP + 12-methyl-3-hydroxy-tetra-decanoyl-ACP in the cytosol. 12-methyl-3-oxo-tetra-decanoyl-ACP:NADP+ oxidoreductase (EC 1.1.1.100), encoded by LR027880_1_312.
- H+ + NADPH + 14-methyl-3-oxo-hexa-decanoyl-ACP ⇌ NADP + 14-methyl-3-hydroxy-hexa-decanoyl-ACP in the cytosol. 14-methyl-3-oxo-hexa-decanoyl-ACP:NADP+ oxidoreductase (EC 1.1.1.100), encoded by LR027880_1_312.
- H+ + NADPH + 5-methyl-3-oxo-hexanoyl-ACP ⇌ NADP + 5-methyl-3-hydroxy-hexanoyl-ACP in the cytosol. 5-methyl-3-oxo-hexanoyl-ACP:NADP+ oxidoreductase (EC 1.1.1.100), encoded by LR027880_1_312.
- H+ + NADPH + 7-methyl-3-oxo-octanoyl-ACP ⇌ NADP + 7-methyl-3-hydroxy-octanoyl-ACP in the cytosol. 7-methyl-3-oxo-octanoyl-ACP:NADP+ oxidoreductase (EC 1.1.1.100), encoded by LR027880_1_312.
- H+ + NADPH + 9-methyl-3-oxo-decanoyl-ACP ⇌ NADP + 9-methyl-3-hydroxy-decanoyl-ACP in the cytosol. 9-methyl-3-oxo-decanoyl-ACP:NADP+ oxidoreductase (EC 1.1.1.100), encoded by LR027880_1_312.
- H+ + NADPH + 11-methyl-3-oxo-dodecanoyl-ACP ⇌ NADP + 11-methyl-3-hydroxy-dodecanoyl-ACP in the cytosol. 11-methyl-3-oxo-dodecanoyl-ACP:NADP+ oxidoreductase (EC 1.1.1.100), encoded by LR027880_1_312.
- H+ + NADPH + 13-methyl-3-oxo-tetra-decanoyl-ACP ⇌ NADP + 13-methyl-3-hydroxy-tetra-decanoyl-ACP in the cytosol. 13-methyl-3-oxo-tetra-decanoyl-ACP:NADP+ oxidoreductase (EC 1.1.1.100), encoded by LR027880_1_312.
- H+ + NADPH + 15-methyl-3-oxo-hexa-decanoyl-ACP ⇌ NADP + 15-methyl-3-hydroxy-hexa-decanoyl-ACP in the cytosol. 15-methyl-3-oxo-hexa-decanoyl-ACP:NADP+ oxidoreductase (EC 1.1.1.100), encoded by LR027880_1_312.
- H+ + NADPH + 4-methyl-3-oxo-pentanoyl-ACP ⇌ NADP + 4-methyl-3-hydroxy-pentanoyl-ACP in the cytosol. 4-methyl-3-oxo-pentanoyl-ACP:NADP+ oxidoreductase (EC 1.1.1.100), encoded by LR027880_1_312.
- H+ + NADPH + 6-methyl-3-oxo-heptanoyl-ACP ⇌ NADP + 6-methyl-3-hydroxy-heptanoyl-ACP in the cytosol. 6-methyl-3-oxo-heptanoyl-ACP:NADP+ oxidoreductase (EC 1.1.1.100), encoded by LR027880_1_312.
- H+ + NADPH + 8-methyl-3-oxo-nonanoyl-ACP ⇌ NADP + 8-methyl-3-hydroxy-nonanoyl-ACP in the cytosol. 8-methyl-3-oxo-nonanoyl-ACP:NADP+ oxidoreductase (EC 1.1.1.100), encoded by LR027880_1_312.
- H+ + NADPH + 10-methyl-3-oxo-undecanoyl-ACP ⇌ NADP + 10-methyl-3-hydroxy-undecanoyl-ACP in the cytosol. 10-methyl-3-oxo-undecanoyl-ACP:NADP+ oxidoreductase (EC 1.1.1.100), encoded by LR027880_1_312.
- H+ + NADPH + 12-methyl-3-oxo-tridecanoyl-ACP ⇌ NADP + 12-methyl-3-hydroxy-tridecanoyl-ACP in the cytosol. 12-methyl-3-oxo-tridecanoyl-ACP:NADP+ oxidoreductase (EC 1.1.1.100), encoded by LR027880_1_312.
- H+ + NADPH + 14-methyl-3-oxo-pentadecanoyl-ACP ⇌ NADP + 14-methyl-3-hydroxy-pentadecanoyl-ACP in the cytosol. 14-methyl-3-oxo-pentadecanoyl-ACP:NADP+ oxidoreductase (EC 1.1.1.100), encoded by LR027880_1_312.
- H+ + NADPH + 3-Oxooctodecanoyl-ACP ⇌ NADP + 3-Hydroxyoctodecanoyl-ACP in the cytosol. 3-Hydroxyoctodecanoyl-ACP:NADP+ oxidoreductase (EC 1.1.1.100), encoded by LR027880_1_312.
- H+ + NADH + trans-2,3-Dehydroacyl-[acyl-carrier protein] → NAD + Acyl-[acyl-carrier protein] in the cytosol. acyl-[acyl-carrier-protein]:NAD+ oxidoreductase (EC 1.3.1.9), encoded by LR027880_1_310.
- R-3-hydroxypalmitoyl-acyl-carrierprotein- ⇌ H2O + 2-Hexadecenoyl-[acyl-carrier protein] in the cytosol. (3R)-3-Hydroxypalmitoyl-[acyl-carrier protein] hydro-lyase (EC 4.2.1.59), no gene assigned.
- H+ + NADH + (2E)-Octadecenoyl-[acp] → NAD + Stearoyl-[acyl-carrier protein] in the cytosol. rxn07579 (EC 1.3.1.9), encoded by LR027880_1_310.
- H+ + Malonyl-acyl-carrierprotein- + cis-dec-3-enoyl-[acyl-carrier protein] → CO2 + ACP + 3-oxo-cis-dodec-5-enoyl-[acyl-carrier protein] in the cytosol. 3-oxoacyl-[acyl-carrier-protein] synthase (n-C12:1) (EC 2.3.1.179, 2.3.1.41), encoded by LR027880_1_313.
- H+ + NADPH + 3-oxo-cis-dodec-5-enoyl-[acyl-carrier protein] ⇌ NADP + (R)-3-hydroxy-cis-dodec-5-enoyl-[acyl-carrier protein] in the cytosol. 3-oxoacyl-[acyl-carrier-protein] reductase (n-C12:1) (EC 1.1.1.100), encoded by LR027880_1_312.
- (R)-3-hydroxy-cis-dodec-5-enoyl-[acyl-carrier protein] → H2O + trans-3-cis-5-dodecenoyl-[acyl-carrier protein] in the cytosol. 3-hydroxyacyl-[acyl-carrier-protein] dehydratase (n-C12:1) (EC 4.2.1.59), no gene assigned.
- H+ + NADH + trans-3-cis-5-dodecenoyl-[acyl-carrier protein] ⇌ NAD + cis-dodec-5-enoyl-[acyl-carrier protein] in the cytosol. enoyl-[acyl-carrier-protein] reductase (NADH) (n-C12:1) (EC 1.3.1.9), encoded by LR027880_1_310.
- H+ + Malonyl-acyl-carrierprotein- + cis-dodec-5-enoyl-[acyl-carrier protein] → CO2 + ACP + 3-oxo-cis-myristol-7-eoyl-[acyl-carrier protein] in the cytosol. 3-oxoacyl-[acyl-carrier-protein] synthase (n-C14:1) (EC 2.3.1.179, 2.3.1.41), encoded by LR027880_1_313.
- H+ + NADPH + 3-oxo-cis-myristol-7-eoyl-[acyl-carrier protein] ⇌ NADP + (R)-3-hydroxy-cis-myristol-7-eoyl-[acyl-carrier protein] in the cytosol. 3-oxoacyl-[acyl-carrier-protein] reductase (n-C14:1) (EC 1.1.1.100), encoded by LR027880_1_312.
- (R)-3-hydroxy-cis-myristol-7-eoyl-[acyl-carrier protein] → H2O + trans-3-cis-7-myristoleoyl-[acyl-carrier protein] in the cytosol. 3-hydroxyacyl-[acyl-carrier-protein] dehydratase (n-C14:1) (EC 4.2.1.59), no gene assigned.
- H+ + NADH + trans-3-cis-7-myristoleoyl-[acyl-carrier protein] ⇌ NAD + Tetradecenoyl-ACP in the cytosol. enoyl-[acyl-carrier-protein] reductase (NADH) (n-C14:1) (EC 1.3.1.9), encoded by LR027880_1_310.
- H+ + Malonyl-acyl-carrierprotein- + Tetradecenoyl-ACP → CO2 + ACP + 3-oxo-cis-palm-9-eoyl-[acyl-carrier protein] in the cytosol. 3-oxoacyl-[acyl-carrier-protein] synthase (n-C16:1) (EC 2.3.1.179, 2.3.1.41), encoded by LR027880_1_313.
- H+ + NADPH + 3-oxo-cis-palm-9-eoyl-[acyl-carrier protein] ⇌ NADP + (R)-3-hydroxy-cis-palm-9-eoyl-[acyl-carrier protein] in the cytosol. 3-oxoacyl-[acyl-carrier-protein] reductase (n-C16:1) (EC 1.1.1.100), encoded by LR027880_1_312.
- (R)-3-hydroxy-cis-palm-9-eoyl-[acyl-carrier protein] → H2O + trans-3-cis-9-palmitoleoyl-[acyl-carrier protein] in the cytosol. 3-hydroxyacyl-[acyl-carrier-protein] dehydratase (n-C16:1) (EC 4.2.1.59), no gene assigned.
- H+ + NADH + trans-3-cis-9-palmitoleoyl-[acyl-carrier protein] ⇌ NAD + Hexadecenoyl-ACP in the cytosol. enoyl-[acyl-carrier-protein] reductase (NADH) (n-C16:1) (EC 1.3.1.9), encoded by LR027880_1_310.
- H+ + Malonyl-acyl-carrierprotein- + Hexadecenoyl-ACP → CO2 + ACP + 3-oxo-cis-vacc-11-enoyl-[acyl-carrier protein] in the cytosol. 3-oxoacyl-[acyl-carrier-protein] synthase (n-C18:1) (EC 2.3.1.179, 2.3.1.41), encoded by LR027880_1_313.
- H+ + NADPH + 3-oxo-cis-vacc-11-enoyl-[acyl-carrier protein] ⇌ NADP + (R)-3-hydroxy-cis-vacc-11-enoyl-[acyl-carrier protein] in the cytosol. 3-oxoacyl-[acyl-carrier-protein] reductase (n-C18:1) (EC 1.1.1.100), encoded by LR027880_1_312.
- (R)-3-hydroxy-cis-vacc-11-enoyl-[acyl-carrier protein] → H2O + trans-3-cis-11-vacceoyl-[acyl-carrier protein] in the cytosol. 3-hydroxyacyl-[acyl-carrier-protein] dehydratase (n-C18:1) (EC 4.2.1.59), no gene assigned.
- H+ + NADH + trans-3-cis-11-vacceoyl-[acyl-carrier protein] ⇌ NAD + Octadecenoyl-ACP in the cytosol. enoyl-[acyl-carrier-protein] reductase (NADH) (n-C18:1) (EC 1.3.1.9), encoded by LR027880_1_310.
- 12 H+ + 8 NADPH + 4 Malonyl-acyl-carrierprotein- + Iso-C6:0 ACP → 4 H2O + 4 CO2 + 8 NADP + 4 ACP + Iso-C14:0 ACP in the cytosol. b-ketoacyl synthetase (Iso-C14:0) (EC 2.3.1.179, 2.3.1.41), encoded by LR027880_1_313.
- 12 H+ + 8 NADPH + 4 Malonyl-acyl-carrierprotein- + Iso-C7:0 ACP → 4 H2O + 4 CO2 + 8 NADP + 4 ACP + iso-C15:0 ACP in the cytosol. b-ketoacyl synthetase (Iso-C15:0) (EC 2.3.1.179, 2.3.1.41), encoded by LR027880_1_313.
- 15 H+ + 10 NADPH + 5 Malonyl-acyl-carrierprotein- + Fatty Acid (n-C5:0 ACP) → 5 H2O + 5 CO2 + 10 NADP + 5 ACP + pentadecanoyl-ACP (n-C15:0ACP) in the cytosol. b-ketoacyl synthetase (C15:0) (EC 2.3.1.179, 2.3.1.41), encoded by LR027880_1_313.
- 15 H+ + 10 NADPH + 5 Malonyl-acyl-carrierprotein- + Iso-C6:0 ACP → 5 H2O + 5 CO2 + 10 NADP + 5 ACP + Iso-C16:0 ACP in the cytosol. b-ketoacyl synthetase (Iso-C16:0) (EC 2.3.1.179, 2.3.1.41), encoded by LR027880_1_313.
- 18 H+ + 12 NADPH + 6 Malonyl-acyl-carrierprotein- + Fatty Acid (n-C5:0 ACP) → 6 H2O + 6 CO2 + 12 NADP + 6 ACP + heptadecanoyl-ACP (n-C17:0ACP) in the cytosol. b-ketoacyl synthetase (C17:0) (EC 2.3.1.179, 2.3.1.41), encoded by LR027880_1_313.
- H+ + Malonyl-acyl-carrierprotein- → CO2 + Acetyl-ACP in the cytosol. MALONYL-ACPDECARBOX-RXN (EC 2.3.1.179, 2.3.1.41), encoded by LR027880_1_313.
- H+ + Malonyl-acyl-carrierprotein- + Acetyl-ACP → CO2 + Acetoacetyl-ACP + ACP in the cytosol. Acyl-[acyl-carrier-protein]:malonyl-[acyl-carrier-protein] C-acyltransferase (decarboxylating) (EC 2.3.1.179, 2.3.1.41), encoded by LR027880_1_312 or LR027880_1_313 or LR027880_1_316.

Subsystem: oleate biosynthesis IV (anaerobic)